SRR22360825_bin.2 (ParkinsonLab/Chicken_microbiome): L-threonine degradation III (to methylglyoxal)
Organism: an organism or community that the file does not name
5 reactions and 2 genes.

reaction | equation | compartment | EC | gene rule | PMID
L-Threonine:NAD+ oxidoreductase | NAD + L-Threonine -> H+ + NADH + L-2-Amino-acetoacetate | cytosol | 1.1.1.103 | k141_117097_552_1658 | -
Tyramine:oxygen oxidoreductase(deaminating)(flavin-containing) | H2O + O2 + Tyramine -> NH3 + H2O2 + 4-Hydroxyphenylacetaldehyde | cytosol | 1.4.3.21, 1.4.3.4, 1.4.3.9 | k141_21181_4265_3183 | -
Aminoacetone:oxygen oxidoreductase(deaminating)(flavin-containing) | H2O + O2 + Aminoacetone -> NH3 + H2O2 + 2-Oxopropanal | cytosol | 1.4.3.21, 1.4.3.4, 1.4.3.9 | k141_21181_4265_3183 | -
Phenethylamine:oxygen oxidoreductase (deaminating) | H2O + O2 + Phenethylamine -> NH3 + H2O2 + alpha-Tolualdehyde | cytosol | 1.4.3.21, 1.4.3.4, 1.4.3.9 | k141_21181_4265_3183 | -
4-(2-Aminoethyl)-1,2-benzenediol:oxygen oxidoreductase(deaminating)(flavin-containing) | H2O + O2 + Dopamine -> NH3 + H2O2 + Protocatechuatealdehyde | cytosol | 1.4.3.21, 1.4.3.4, 1.4.3.9 | k141_21181_4265_3183 | -

Genes: k141_117097_552_1658, k141_21181_4265_3183